DNA replication - Streptomyces sp. HU2014
KEGG pathway sthu03030
Organism: Streptomyces sp. HU2014 (Prokaryotes > Bacteria > Actinomycetota > Streptomyces)
Genes are placed on KEGG's reference pathway by orthology. The organism may not use every step.
Only part of this genome's gene assignments is listed here.
Class: Genetic Information Processing > Replication and repair

[Genes]
ligA (M1P56_27105): DNA ligase (NAD+) [K01972; EC 6.5.1.2]
dnaG (M1P56_05265): DNA primase [K02316; EC 2.7.7.101]
polA (M1P56_07155): DNA polymerase I [K02335; EC 2.7.7.7]
dnaE (M1P56_06840): DNA polymerase III subunit alpha [K02337; EC 2.7.7.7]
dnaN (M1P56_34005): DNA polymerase III subunit beta [K02338; EC 2.7.7.7]
dnaN (M1P56_36380): DNA polymerase III subunit beta [K02338; EC 2.7.7.7]
